A KEGG organism pathway
Organism: Staphylococcus aureus 502A (Prokaryotes > Bacteria > Bacilli > Staphylococcus)
Genes are placed on KEGG's reference pathway by orthology. The organism may not use every step.

[Reaction sequence 1]
1) D-Ribulose 5-phosphate + Formaldehyde <=> D-arabino-Hex-3-ulose 6-phosphate (R05338, EC 4.1.2.43). Catalysed by 3-hexulose-6-phosphate synthase: CH52_02905.
2) D-arabino-Hex-3-ulose 6-phosphate <=> D-Fructose 6-phosphate (R05339, EC 5.3.1.27). Catalysed by 6-phospho-3-hexuloisomerase: CH52_02900.
3) D-Fructose 6-phosphate => D-Fructose 1,6-bisphosphate. ATP + D-Fructose 6-phosphate <=> ADP + D-Fructose 1,6-bisphosphate (R00756, EC 2.7.1.11). Catalysed by 6-phosphofructokinase 1: CH52_10615.
4) D-Fructose 1,6-bisphosphate <=> D-Glyceraldehyde 3-phosphate. D-Fructose 1,6-bisphosphate <=> Glycerone phosphate + D-Glyceraldehyde 3-phosphate (R01068, EC 4.1.2.13). Catalysed by fructose-bisphosphate aldolase, class I: CH52_05975; fructose-bisphosphate aldolase, class II: CH52_08335.

[Further reactions]
Glycine => L-Serine. 5,10-Methylenetetrahydrofolate + Glycine + H2O <=> Tetrahydrofolate + L-Serine (R00945, EC 2.1.2.1). Catalysed by glycine hydroxymethyltransferase: CH52_08395.
2-Phospho-D-glycerate <=> Phosphoenolpyruvate. 2-Phospho-D-glycerate <=> Phosphoenolpyruvate + H2O (R00658, EC 4.2.1.11). Catalysed by enolase 1/2/3: eno (CH52_01875).
Acetate <=> Acetyl phosphate. ATP + Acetate <=> ADP + Acetyl phosphate (R00315, EC 2.7.2.1). Catalysed by acetate kinase: CH52_10550.
Acetyl phosphate <=> Acetyl-CoA. Acetyl-CoA + Orthophosphate <=> CoA + Acetyl phosphate (R00230, EC 2.3.1.8). Catalysed by phosphate acetyltransferase: eutD (CH52_02820).
Acetate <=> Acetyl-CoA. ATP + Acetate + CoA <=> AMP + Diphosphate + Acetyl-CoA (R00235, EC 6.2.1.1). Catalysed by acetyl-CoA synthetase: CH52_05965, CH52_10440.
D-Fructose 1,6-bisphosphate => D-Fructose 6-phosphate. D-Fructose 1,6-bisphosphate + H2O <=> D-Fructose 6-phosphate + Orthophosphate (R00762, EC 3.1.3.11). Catalysed by fructose-1,6-bisphosphatase III: CH52_06420.
3-Phospho-D-glycerate => 3-Phosphonooxypyruvate. 3-Phospho-D-glycerate + NAD+ <=> 3-Phosphonooxypyruvate + NADH + H+ (R01513, EC 1.1.1.95). Catalysed by D-3-phosphoglycerate dehydrogenase / 2-oxoglutarate reductase: CH52_10490.
L-Serine => 5,10-Methylenetetrahydromethanopterin. L-Serine + 5,6,7,8-Tetrahydromethanopterin <=> 5,10-Methylenetetrahydromethanopterin + Glycine + H2O (R09099, EC 2.1.2.1). Catalysed by glycine hydroxymethyltransferase: CH52_08395.
2-Phospho-D-glycerate <=> 3-Phospho-D-glycerate (R01518, EC 5.4.2.11, 5.4.2.12). Catalysed by 2,3-bisphosphoglycerate-dependent phosphoglycerate mutase: CH52_03840, gpmA (CH52_06900); 2,3-bisphosphoglycerate-independent phosphoglycerate mutase: CH52_01880.
Formate => CO2. Formate + NAD+ <=> H+ + CO2 + NADH (R00519, EC 1.17.1.9). Catalysed by formate dehydrogenase: CH52_04840; formate dehydrogenase major subunit: CH52_07425.

Name of this pathway: Methane metabolism - Staphylococcus aureus 502A
KEGG pathway saud00680
Class: Metabolism > Energy metabolism

[Modules complete in this genome]
Formaldehyde assimilation, ribulose monophosphate pathway (M00345)
